Bacillus_subtilis_subsp._subtilis_str._168_SEED_model (yw595/SEED): Glycolysis / Gluconeogenesis
Organism: Bacillus subtilis subsp. subtilis str. 168
14 reactions and 17 genes.
The model file names no subsystems; reactions are grouped by the subsystem or pathway that their identifiers have in BiGG, VMH, KEGG or MetaCyc, so a group may be only a fragment of its pathway.

1. Ethanol:NADP+ oxidoreductase (rxn00536_2), EC 1.1.1.2
   NADP + Ethanol ⇌ NADPH + H+ + Acetaldehyde  (cytosol)
   Genes: (peg.2699) or (peg.2743)

2. Acetaldehyde:NAD+ oxidoreductase (rxn00506_2), EC 1.2.1.5
   H2O + NAD + Acetaldehyde → NADH + Acetate + 2 H+  (cytosol)
   Genes: (peg.3888) or (peg.3991) or (peg.1936)

3. Acetate:CoA ligase (AMP-forming) (rxn00175_2), EC 6.2.1.1
   ATP + CoA + Acetate + H+ ⇌ PPi + AMP + Acetyl-CoA  (cytosol)
   Genes: peg.2971

4. 2-Phospho-D-glycerate hydro-lyase (rxn00459_2), EC 4.2.1.11
   2-Phospho-D-glycerate ⇌ H2O + Phosphoenolpyruvate  (cytosol)
   Genes: peg.3396

5. ATP:pyruvate O2-phosphotransferase (rxn00148_2), EC 2.7.1.40
   ATP + Pyruvate ⇌ ADP + Phosphoenolpyruvate  (cytosol)
   Genes: peg.2921

6. 2-Phospho-D-glycerate 2,3-phosphomutase (rxn01106_2), EC 5.4.2.4
   2-Phospho-D-glycerate ⇌ 3-Phosphoglycerate  (cytosol)
   Genes: peg.3397

7. ATP:3-phospho-D-glycerate 1-phosphotransferase (rxn01100_2), EC 2.7.2.3
   ATP + H+ + 3-Phosphoglycerate ⇌ ADP + 1,3-Bisphospho-D-glycerate  (cytosol)
   Genes: peg.3399

8. D-Glyceraldehyde-3-phosphate:NAD+ oxidoreductase(phosphorylating) (rxn00781_2), EC 1.2.1.13
   NAD + Phosphate + Glyceraldehyde3-phosphate ⇌ NADH + 1,3-Bisphospho-D-glycerate  (cytosol)
   Genes: peg.3400

9. D-Glyceraldehyde-3-phosphate:NADP+ oxidoreductase(phosphorylating) (rxn00782_2), EC 1.2.1.12
   NADPH + 1,3-Bisphospho-D-glycerate → NADP + Phosphate + Glyceraldehyde3-phosphate  (cytosol)
   Genes: peg.2905

10. D-Glyceraldehyde-3-phosphate ketol-isomerase (rxn00747_2), EC 5.3.1.1
   Glyceraldehyde3-phosphate ⇌ Glycerone-phosphate  (cytosol)
   Genes: peg.3398

11. alpha-D-Glucose 1-phosphate 1,6-phosphomutase (rxn00704_2), EC 5.4.2.5
   Glucose-1-phosphate ⇌ D-glucose-6-phosphate  (cytosol)
   Genes: peg.177

12. alpha-D-Glucose 6-phosphate ketol-isomerase (rxn01977_2), EC 5.1.3.15
   D-glucose-6-phosphate ⇌ beta-D-Glucose 6-phosphate  (cytosol)
   Genes: peg.3138

13. ATP:oxaloacetate carboxy-lyase (transphosphorylating) (rxn00247_2), EC 4.1.1.49
   ATP + Oxaloacetate + H+ → ADP + CO2 + Phosphoenolpyruvate  (cytosol)
   Genes: peg.3059

14. (S)-Lactate:NAD+ oxidoreductase (rxn00499_2), EC 1.1.1.27
   NAD + L-Lactate ⇌ NADH + Pyruvate + H+  (cytosol)
   Genes: peg.306